Nostoc-punctiforme (paromita98/RECONSTRUCTION-OF-GENOME-SCALE-METABOLIC-MODEL): PWY-8142
Organism: Nostoc punctiforme
9 reactions and 2 genes.

1. myo-Inositol:oxygen oxidoreductase (rxn00880_c0), EC 1.13.99.1
   O2 + L-Inositol → H2O + H+ + Glucuronate  (cytosol)
   Genes: NC_010628_1_6590909_6590067

2. L-Gulonate:NADP+ 6-oxidoreductase (rxn01079_c0), EC 1.1.1.19
   NADP + Gulonate ⇌ H+ + NADPH + Glucuronate  (cytosol)

3. D-Glucono-1,5-lactone lactonohydrolase (rxn01107_c0), EC 3.1.1.17, 3.1.1.18
   H2O + Gluconolactone → H+ + GLCN  (cytosol)
   Genes: NC_010628_1_7490903_7490055

4. L-Arabinono-1,5-lactone lactonohydrolase (rxn01829_c0), EC 3.1.1.17, 3.1.1.18
   H2O + L-Arabinono-1,5-lactone → H+ + L-Arabinonate  (cytosol)
   Genes: NC_010628_1_7490903_7490055

5. L-Gulono-1,4-lactone lactonohydrolase (rxn02100_c0), EC 3.1.1.17, 3.1.1.18
   H2O + L-Gulonolactone ⇌ H+ + Gulonate  (cytosol)
   Genes: NC_010628_1_7490903_7490055

6. L-Gulonate:NADP+ 6-oxidoreductase (rxn15212_c0), EC 1.1.1.19
   NADP + Gulonate ⇌ H+ + NADPH + beta-D-Glucuronic acid  (cytosol)

7. epsilon-Caprolactone lactonohydrolase (rxn02663_c0), EC 3.1.1.17, 3.1.1.18
   H2O + 2-Oxepanone → H+ + 6-Hydroxyhexanoate  (cytosol)
   Genes: NC_010628_1_7490903_7490055

8. L-Dehydroascorbate lactonohydrolase (rxn03275_c0), EC 3.1.1.17, 3.1.1.18
   H2O + Dehydroascorbate → 2,3-Dioxo-L-gulonate  (cytosol)
   Genes: NC_010628_1_7490903_7490055

9. myo-Inositol:oxygen oxidoreductase (rxn15151_c0), EC 1.13.99.1
   O2 + L-Inositol → H2O + H+ + beta-D-Glucuronic acid  (cytosol)
   Genes: NC_010628_1_6590909_6590067

Genes: NC_010628_1_6590909_6590067, NC_010628_1_7490903_7490055